L_lactis_NZ9000 (DriesClose/Validation-PaRMMoSaHN): toxoflavin biosynthesis
Organism: an organism or community that the file does not name
5 reactions and 2 genes.

reaction | equation | compartment | EC | gene rule | PMID
GTP 7,8-8,9-dihydrolase (diphosphate-forming) | 3 H2O + GTP → PPi + 3 H+ + Formate + 2,5-Diamino-6-(5'-phosphoribosylamino)-4-pyrimidineone | cytosol | 3.5.4.25 | KDHFCO_07945 | -
2,5-Diamino-6-hydroxy-4-(5-phosphoribosylamino)-pyrimidine 2-aminohydrolase | H2O + H+ + 2,5-Diamino-6-(5'-phosphoribosylamino)-4-pyrimidineone → NH3 + 5-Amino-6--5-phosphoribosylaminouracil | cytosol | 3.5.4.26 | KDHFCO_07955 | -
5-amino-6-(5-phosphoribitylamino)uracil:NADP+ 1'-oxidoreductase | NADP + 5-Amino-6--5-phosphoribitylaminouracil ⇌ H+ + NADPH + 5-Amino-6--5-phosphoribosylaminouracil | cytosol | 1.1.1.193 | KDHFCO_07955 | -
2,5-diamino-6-ribitylamino-4(3H)-pyrimidinone 5'-phosphate deaminase | H2O + H+ + 2,5-diamino-6-ribitylamino-4(3H)-pyrimidinone 5'-phosphate → NH3 + 5-Amino-6--5-phosphoribitylaminouracil | cytosol | 3.5.4.26 | KDHFCO_07955 | -
pyrimidine phosphatase | H2O + 5-Amino-6--5-phosphoribitylaminouracil → Phosphate + 4--1-D-Ribitylamino-5-aminouracil | cytosol | 3.1.3.104 | - | -